One subsystem of AGORA2 Parabacteroides merdae CL03T12C32, a genome-scale metabolic model of Parabacteroides merdae CL03T12C32, version 2.01: 182 reactions and 50 genes (part 1 of 2).
Reactions are grouped by the subsystem they have in other AGORA2 strains.

1. CDPcholine:1-alkenyl-2-acylglycerol cholinephosphotransferase
   1-Alkenyl-2-acylglycerol + CDPcholine <=> Choline plasmalogen + CMP + H+  (cytoplasm)
   Genes: WP_005645623.1

2. 1-tetradecanoyl-sn-glycerol 3-phosphate O-acyltransferase (n-C12:0), EC 2.3.1.51
   1-acyl-sn-glycerol 3-phosphate(2-) + Dodecanoyl-ACP (n-C12:0ACP) => acyl carrier protein + 1,2-didodecanoyl-sn-glycerol 3-phosphate  (cytoplasm)
   Genes: WP_005648079.1 or HMPREF1060_RS18895

3. 2-methylbutanoyl-CoA[acyl-carrier-protein] transferase, EC 2.3.1.180
   2-methylbutanoyl-CoA(4-) + acyl carrier protein <=> 2-methylbutanoyl-ACP,2-methylbutyryl-ACP + CoA  (cytoplasm)
   Genes: WP_005643807.1 or HMPREF1060_RS05270

4. 14-methyl-hexa-decanoyl-ACP[acyl-carrier-protein] transferase, EC 2.3.1.180
   14-methyl-hexa-decanoyl-ACP + CoA <=> acyl carrier protein + fa12coa,Anteiso-C17:0 CoA Anteisoheptadecanoyl-CoA  (cytoplasm)
   Genes: HMPREF1060_RS05270 or WP_005643807.1

5. 12-methyl-tetra-decanoyl-ACP[acyl-carrier-protein] transferase, EC 2.3.1.180
   12-methyl-tetra-decanoyl-ACP + CoA <=> acyl carrier protein + fa4coa,Anteiso-C15:0 CoA Anteisopentadecanoyl-CoA  (cytoplasm)
   Genes: WP_005643807.1 or HMPREF1060_RS05270

6. 2-methylpropionyl-CoA[acyl-carrier-protein] transferase, EC 2.3.1.180
   acyl carrier protein + isobutyryl-CoA(4-) <=> 2-methylpropionyl-ACP,isobutyryl-ACP + CoA  (cytoplasm)
   Genes: WP_005643807.1 or HMPREF1060_RS05270

7. 14-methyl-pentadecanoyl-ACP[acyl-carrier-protein] transferase, EC 2.3.1.180
   14-methyl-pentadecanoyl-ACP + CoA <=> acyl carrier protein + fa6coa,Iso-C16:0 CoA Isohexadecanoyl-CoA  (cytoplasm)
   Genes: HMPREF1060_RS05270 or WP_005643807.1

8. 15-methyl-hexa-decanoyl-ACP[acyl-carrier-protein] transferase, EC 2.3.1.180
   15-methyl-hexa-decanoyl-ACP + CoA <=> acyl carrier protein + fa11coa, Iso-C17:0 CoA Isoheptadecanoyl-CoA  (cytoplasm)
   Genes: WP_005643807.1 or HMPREF1060_RS05270

9. 13-methyl-tetra-decanoyl-ACP[acyl-carrier-protein] transferase, EC 2.3.1.180
   13-methyl-tetra-decanoyl-ACP + CoA <=> acyl carrier protein + fa3coa,Iso-C15:0 CoA Isopentadecanoyl-CoA  (cytoplasm)
   Genes: HMPREF1060_RS05270 or WP_005643807.1

10. 12-methyl-tridecanoyl-ACP[acyl-carrier-protein] transferase, EC 2.3.1.180
   12-methyl-tridecanoyl-ACP + CoA <=> acyl carrier protein + fa1coa,Iso-C14:0 CoA Isotetradecanoyl-CoA  (cytoplasm)
   Genes: WP_005643807.1 or HMPREF1060_RS05270

11. 3-methylbutanoyl-CoA[acyl-carrier-protein] transferase, EC 2.3.1.180
   acyl carrier protein + Isovaleryl-CoA <=> 3-methylbutanoyl-ACP,isovaleryl-ACP + CoA  (cytoplasm)
   Genes: WP_005643807.1 or HMPREF1060_RS05270

12. hexadecanoyl-ACP[acyl-carrier-protein] transferase, EC 2.3.1.180
   CoA + Palmitoyl-ACP (n-C16:0ACP) <=> acyl carrier protein + Palmitoyl-CoA (n-C16:0CoA)  (cytoplasm)
   Genes: HMPREF1060_RS05270 or WP_005643807.1

13. stearyl-ACP[acyl-carrier-protein] transferase, EC 2.3.1.180
   CoA + Octadecanoyl-ACP (n-C18:0ACP) <=> acyl carrier protein + Stearoyl-CoA (n-C18:0CoA)  (cytoplasm)
   Genes: WP_005643807.1 or HMPREF1060_RS05270

14. tetradecanoyl-ACP[acyl-carrier-protein] transferase, EC 2.3.1.180
   CoA + Myristoyl-ACP (n-C14:0ACP) <=> acyl carrier protein + Tetradecanoyl-CoA (n-C14:0CoA)  (cytoplasm)
   Genes: WP_005643807.1 or HMPREF1060_RS05270

15. myristoyl-1-acylglycerol-3-phosphate O-acyltransferase, EC 2.3.1.51
   1-tetradecanoyl-sn-glycerol 3-phosphate + Tetradecanoyl-CoA (n-C14:0CoA) => CoA + 1,2-ditetradecanoyl-sn-glycerol 3-phosphate  (cytoplasm)
   Genes: HMPREF1060_RS18895 or WP_005648079.1

16. CDP-diacylglycerol synthetase (n-C14:0), EC 2.7.7.41
   CTP + H+ + 1,2-ditetradecanoyl-sn-glycerol 3-phosphate => CDP-1,2-ditetradecanoylglycerol + Diphosphate  (cytoplasm)
   Genes: HMPREF1060_RS17690 or WP_005647761.1

17. Phosphatidylglycerol synthase (n-C14:0), EC 2.7.8.5
   CDP-1,2-ditetradecanoylglycerol + Glycerol 3-phosphate => CMP + H+ + Phosphatidylglycerophosphate (ditetradecanoyl, n-C14:0)  (cytoplasm)
   Genes: HMPREF1060_RS16010

18. phosphatidylglycerol phosphate phosphatase (n-C14:0), EC 3.1.3.27
   H2O + Phosphatidylglycerophosphate (ditetradecanoyl, n-C14:0) => Phosphatidylglycerol (ditetradecanoyl, n-C14:0) + phosphate  (cytoplasm)
   Genes: DY317_RS16650 or HMPREF1060_RS16000

19. myristoyl-cardiolipin synthase, EC 2.7.8.-
   2 Phosphatidylglycerol (ditetradecanoyl, n-C14:0) <=> cardiolipin (tetratetradecanoyl, n-C14:0) + Glycerol  (cytoplasm)
   Genes: HMPREF1060_RS07000

20. palmitoyl-cardiolipin synthase, EC 2.7.8.-
   2 Phosphatidylglycerol (dihexadecanoyl, n-C16:0) <=> cardiolipin (tetrahexadecanoyl, n-C16:0) + Glycerol  (cytoplasm)
   Genes: HMPREF1060_RS07000

21. stearoyl-cardiolipin synthase, EC 2.7.8.-
   2 Phosphatidylglycerol (dioctadecanoyl, n-C18:0) <=> cardiolipin (tetraoctadecanoyl, n-C18:0) + Glycerol  (cytoplasm)
   Genes: HMPREF1060_RS07000

22. anteisopentadecanoyl-cardiolipin synthase, EC 2.7.8.-
   2 Phosphatidylglycerol (12-methyl-tetradecanoyl, anteiso-C15) <=> cardiolipin (12-methyl-tetradecanoyl, anteiso-C15) + Glycerol  (cytoplasm)
   Genes: HMPREF1060_RS07000

23. anteisoheptadecanoyl-cardiolipin synthase, EC 2.7.8.-
   2 Phosphatidylglycerol (14-methyl-hexadecanoyl, anteiso-C17) <=> cardiolipin (14-methyl-hexadecanoyl, anteiso-C17) + Glycerol  (cytoplasm)
   Genes: HMPREF1060_RS07000

24. isotetradecanoyl-cardiolipin synthase, EC 2.7.8.-
   2 Phosphatidylglycerol (12-methyltridecanoyl, iso-C14) <=> cardiolipin (12-methyl-tridecanoyl, iso-C14) + Glycerol  (cytoplasm)
   Genes: HMPREF1060_RS07000

25. isopentadecanoyl-cardiolipin synthase, EC 2.7.8.-
   2 Phosphatidylglycerol (13-methyltetradecanoyl, iso-C15) <=> cardiolipin (13-methyl-tetradecanoyl, iso-C15) + Glycerol  (cytoplasm)
   Genes: HMPREF1060_RS07000

26. isohexadecanoyl-cardiolipin synthase, EC 2.7.8.-
   2 Phosphatidylglycerol (14-methylpentadecanoyl, iso-C16) <=> cardiolipin (14-methyl-pentadecanoyl, iso-C16) + Glycerol  (cytoplasm)
   Genes: HMPREF1060_RS07000

27. isoheptadecanoyl-cardiolipin synthase, EC 2.7.8.-
   2 Phosphatidylglycerol (15-methyl-hexadecanoyl, iso-C17) <=> cardiolipin (15-methyl-hexadecanoyl, iso-C17) + Glycerol  (cytoplasm)
   Genes: HMPREF1060_RS07000

28. Glycerol Kinase, EC 2.7.1.30
   ATP + Glycerol => ADP + Glycerol 3-phosphate + H+  (cytoplasm)
   Genes: HMPREF1060_RS06385 or WP_005644145.1

29. glycerol-3-phosphate acyltransferase (C18:0), EC 2.3.1.15
   Glycerol 3-phosphate + Octadecanoyl-ACP (n-C18:0ACP) => 1-octadecanoyl-sn-glycerol 3-phosphate + acyl carrier protein  (cytoplasm)

30. stearoyl-1-acylglycerol-3-phosphate O-acyltransferase, EC 2.3.1.51
   1-octadecanoyl-sn-glycerol 3-phosphate + Stearoyl-CoA (n-C18:0CoA) => CoA + 1,2-dioctadecanoyl-sn-glycerol 3-phosphate  (cytoplasm)
   Genes: HMPREF1060_RS18895 or WP_005648079.1

31. CDP-diacylglycerol synthetase (n-C18:0), EC 2.7.7.41
   CTP + H+ + 1,2-dioctadecanoyl-sn-glycerol 3-phosphate => CDP-1,2-dioctadecanoylglycerol + Diphosphate  (cytoplasm)
   Genes: WP_005647761.1 or HMPREF1060_RS17690

32. Phosphatidylglycerol synthase (n-C18:0), EC 2.7.8.5
   CDP-1,2-dioctadecanoylglycerol + Glycerol 3-phosphate => CMP + H+ + Phosphatidylglycerophosphate (dioctadecanoyl, n-C18:0)  (cytoplasm)
   Genes: HMPREF1060_RS16010

33. phosphatidylglycerol phosphate phosphatase (n-C18:0), EC 3.1.3.27
   H2O + Phosphatidylglycerophosphate (dioctadecanoyl, n-C18:0) => Phosphatidylglycerol (dioctadecanoyl, n-C18:0) + phosphate  (cytoplasm)
   Genes: HMPREF1060_RS16000 or DY317_RS16650

34. Phosphatidylserine syntase (n-C18:0), EC 2.7.8.8
   CDP-1,2-dioctadecanoylglycerol + L-serine => CMP + H+ + phosphatidylserine (dioctadecanoyl, n-C18:0)  (cytoplasm)
   Genes: HMPREF1060_RS07705 or DY317_RS11525

35. Phosphatidylserine decarboxylase (n-C18:0), EC 4.1.1.65
   H+ + phosphatidylserine (dioctadecanoyl, n-C18:0) => CO2 + phosphatidylethanolamine (dioctadecanoyl, n-C18:0)  (cytoplasm)
   Genes: HMPREF1060_RS07710 or DY317_RS11520

36. 1-octadecanoyl-sn-glycerol 3-phosphate O-acyltransferase (n-C18:0), EC 2.3.1.51
   1-octadecanoyl-sn-glycerol 3-phosphate + Octadecanoyl-ACP (n-C18:0ACP) => acyl carrier protein + 1,2-dioctadecanoyl-sn-glycerol 3-phosphate  (cytoplasm)
   Genes: WP_005648079.1 or HMPREF1060_RS18895

37. Lysophospholipase L1 (2-acylglycerophosphotidate, n-C18:0), EC 3.1.1.5
   1-octadecanoyl-sn-glycerol 3-phosphate + H2O => Glycerol 3-phosphate + H+ + octadecanoate (n-C18:0)  (cytoplasm)
   Genes: WP_036658973.1 or DY317_RS03120 or HMPREF1060_RS18885

38. anteisoheptadecanoyl-glycerol-3-phosphate O-acyltransferase, EC 2.3.1.15
   fa12coa,Anteiso-C17:0 CoA Anteisoheptadecanoyl-CoA + Glycerol 3-phosphate => 1-anteisoheptadecanoyl-sn-glycerol 3-phosphate (14-methyl-hexadecanoyl, anteiso-C17) + CoA  (cytoplasm)

39. anteisoheptadecanoyl-1-acylglycerol-3-phosphate O-acyltransferase, EC 2.3.1.51
   1-anteisoheptadecanoyl-sn-glycerol 3-phosphate (14-methyl-hexadecanoyl, anteiso-C17) + fa12coa,Anteiso-C17:0 CoA Anteisoheptadecanoyl-CoA => CoA + 1,2-dianteisoheptadecanoyl-sn-glycerol 3-phosphate (14-methyl-hexadecanoyl, anteiso-C17)  (cytoplasm)
   Genes: WP_005648079.1 or HMPREF1060_RS18895

40. anteisoheptadecanoyl-phosphatidate cytidylyltransferase, EC 2.7.7.41
   CTP + H+ + 1,2-dianteisoheptadecanoyl-sn-glycerol 3-phosphate (14-methyl-hexadecanoyl, anteiso-C17) => CDP-1,2-dianteisoheptadecanoylglycerol (14-methyl-hexadecanoyl, anteiso-C17) + Diphosphate  (cytoplasm)
   Genes: WP_005647761.1 or HMPREF1060_RS17690

41. anteisoheptadecanoyl-CDPdiacylglycerolsn-glycerol-3-phosphate 3-phosphatidyltransferase, EC 2.7.8.5
   CDP-1,2-dianteisoheptadecanoylglycerol (14-methyl-hexadecanoyl, anteiso-C17) + Glycerol 3-phosphate => CMP + H+ + Phosphatidylglycerophosphate (14-methyl-hexadecanoyl, anteiso-C17)  (cytoplasm)
   Genes: HMPREF1060_RS16010

42. anteisoheptadecanoyl-Phosphatidylglycerophosphate phosphohydrolase, EC 3.1.3.27
   H2O + Phosphatidylglycerophosphate (14-methyl-hexadecanoyl, anteiso-C17) => Phosphatidylglycerol (14-methyl-hexadecanoyl, anteiso-C17) + phosphate  (cytoplasm)
   Genes: HMPREF1060_RS16000 or DY317_RS16650

43. anteisoheptadecanoyl-CDPdiacylglycerol-serine O-phosphatidyltransferase, EC 2.7.8.8
   CDP-1,2-dianteisoheptadecanoylglycerol (14-methyl-hexadecanoyl, anteiso-C17) + L-serine => CMP + H+ + Phosphatidylserine (14-methyl-hexadecanoyl, anteiso-C17)  (cytoplasm)
   Genes: DY317_RS11525 or HMPREF1060_RS07705

44. anteisoheptadecanoyl-phosphatidylserine decarboxylase, EC 4.1.1.65
   H+ + Phosphatidylserine (14-methyl-hexadecanoyl, anteiso-C17) => CO2 + Phosphatidylethanolamine (14-methyl-hexadecanoyl, anteiso-C17)  (cytoplasm)
   Genes: HMPREF1060_RS07710 or DY317_RS11520

45. isoheptadecanoyl-glycerol-3-phosphate O-acyltransferase, EC 2.3.1.15
   Glycerol 3-phosphate + fa11coa, Iso-C17:0 CoA Isoheptadecanoyl-CoA => 1-isoheptadecanoyl-sn-glycerol 3-phosphate (15-methyl-hexadecanoyl, iso-C17) + CoA  (cytoplasm)

46. isoheptadecanoyl-1-acylglycerol-3-phosphate O-acyltransferase, EC 2.3.1.51
   1-isoheptadecanoyl-sn-glycerol 3-phosphate (15-methyl-hexadecanoyl, iso-C17) + fa11coa, Iso-C17:0 CoA Isoheptadecanoyl-CoA => CoA + 1,2-diisoheptadecanoyl-sn-glycerol 3-phosphate (15-methyl-hexadecanoyl, iso-C17)  (cytoplasm)
   Genes: WP_005648079.1 or HMPREF1060_RS18895

47. isoheptadecanoyl-phosphatidate cytidylyltransferase, EC 2.7.7.41
   CTP + H+ + 1,2-diisoheptadecanoyl-sn-glycerol 3-phosphate (15-methyl-hexadecanoyl, iso-C17) => CDP-1,2-diisoheptadecanoylglycerol (15-methyl-hexadecanoyl, iso-C17) + Diphosphate  (cytoplasm)
   Genes: WP_005647761.1 or HMPREF1060_RS17690

48. isoheptadecanoyl-CDPdiacylglycerolsn-glycerol-3-phosphate 3-phosphatidyltransferase, EC 2.7.8.5
   CDP-1,2-diisoheptadecanoylglycerol (15-methyl-hexadecanoyl, iso-C17) + Glycerol 3-phosphate => CMP + H+ + Phosphatidylglycerophosphate (15-methyl-hexadecanoyl, iso-C17)  (cytoplasm)
   Genes: HMPREF1060_RS16010

49. isoheptadecanoyl-Phosphatidylglycerophosphate phosphohydrolase, EC 3.1.3.27
   H2O + Phosphatidylglycerophosphate (15-methyl-hexadecanoyl, iso-C17) => Phosphatidylglycerol (15-methyl-hexadecanoyl, iso-C17) + phosphate  (cytoplasm)
   Genes: HMPREF1060_RS16000 or DY317_RS16650

50. isoheptadecanoyl-CDPdiacylglycerol-serine O-phosphatidyltransferase, EC 2.7.8.8
   CDP-1,2-diisoheptadecanoylglycerol (15-methyl-hexadecanoyl, iso-C17) + L-serine => CMP + H+ + Phosphatidylserine (15-methyl-hexadecanoyl, iso-C17)  (cytoplasm)
   Genes: DY317_RS11525 or HMPREF1060_RS07705

51. isoheptadecanoyl-phosphatidylserine decarboxylase, EC 4.1.1.65
   H+ + Phosphatidylserine (15-methyl-hexadecanoyl, iso-C17) => CO2 + Phosphatidylethanolamine (15-methyl-hexadecanoyl, iso-C17)  (cytoplasm)
   Genes: DY317_RS11520 or HMPREF1060_RS07710

52. glycerol-3-phosphate cytidylyltransferase, EC 2.7.7.39
   CTP + Glycerol 3-phosphate + H+ => CDPglycerol + Diphosphate  (cytoplasm)
   Genes: DY317_RS15765 or HMPREF1060_RS13940

53. Glycerol-3-Phosphate Dehydrogenase (NAD), EC 1.1.1.94
   Glycerol 3-phosphate + NAD+ <=> Dihydroxyacetone phosphate + H+ + NADH  (cytoplasm)
   Genes: HMPREF1060_RS00545 or HMPREF1060_RS00545

54. Alkaline Phosphatase, EC 3.1.3.1
   Dihydroxyacetone phosphate + H2O => glycerone + phosphate  (cytoplasm)
   Genes: WP_005646509.1 or HMPREF1060_RS02270 or HMPREF1060_RS08735 or WP_005642756.1 or HMPREF1060_RS13880

55. dihydroxyacetone kinase, EC 2.7.1.29
   ATP + glycerone => ADP + Dihydroxyacetone phosphate + H+  (cytoplasm)
   Genes: HMPREF1060_RS02395 or HMPREF1060_RS02390

56. Acyl-CoA:glycerone-phosphate O-acyltransferase
   Acyl coenzyme A + Dihydroxyacetone phosphate <=> 1-acylglycerone 3-phosphate(2-) + CoA + H+  (cytoplasm)
   Genes: HMPREF1060_RS00615 or metA

57. glycerol-3-phosphate dehydrogenase (NADP), EC 1.1.1.94
   Glycerol 3-phosphate + NADP+ => Dihydroxyacetone phosphate + H+ + NADPH  (cytoplasm)
   Genes: HMPREF1060_RS00545 or HMPREF1060_RS00545

58. glycerol-3-phosphate dehydrogenase (ubiquinone-8), EC 1.1.99.5
   Glycerol 3-phosphate + Ubiquinone-8 => Dihydroxyacetone phosphate + Ubiquinol-8  (cytoplasm)
   Genes: DY317_RS03535

59. glycerol 3 phosphate dehydrogenase FAD irreversible
   FAD + Glycerol 3-phosphate => Dihydroxyacetone phosphate + FADH2  (cytoplasm)
   Genes: DY317_RS03535

60. Glycerophosphodiester glycerophosphohydrolase
   Glycerophosphodiester + H2O <=> Glycerol 3-phosphate + H+ + alcohol  (cytoplasm)
   Genes: WP_036658016.1

61. Phosphatidylglycerol synthase (n-C12:0), EC 2.7.8.5
   CDP-1,2-didodecanoylglycerol + Glycerol 3-phosphate => CMP + H+ + Phosphatidylglycerophosphate (didodecanoyl, n-C12:0)  (cytoplasm)
   Genes: HMPREF1060_RS16010

62. phosphatidylglycerol phosphate phosphatase (n-C14:0), EC 3.1.3.27
   H2O + Phosphatidylglycerophosphate (didodecanoyl, n-C12:0) => Phosphatidylglycerol (didodecanoyl, n-C12:0) + phosphate  (cytoplasm)
   Genes: DY317_RS16650 or HMPREF1060_RS16000

63. Phosphatidylglycerol synthase (n-C14:1), EC 2.7.8.5
   CDP-1,2-ditetradec-7-enoylglycerol + Glycerol 3-phosphate => CMP + H+ + Phosphatidylglycerophosphate (ditetradec-7-enoyl, n-C14:1)  (cytoplasm)
   Genes: HMPREF1060_RS16010

64. phosphatidylglycerol phosphate phosphatase (n-C14:1), EC 3.1.3.27
   H2O + Phosphatidylglycerophosphate (ditetradec-7-enoyl, n-C14:1) => Phosphatidylglycerol (ditetradec-7-enoyl, n-C14:1) + phosphate  (cytoplasm)
   Genes: DY317_RS16650 or HMPREF1060_RS16000

65. Phosphatidylglycerol synthase (n-C16:0), EC 2.7.8.5
   CDP-1,2-dihexadecanoylglycerol + Glycerol 3-phosphate => CMP + H+ + Phosphatidylglycerophosphate (dihexadecanoyl, n-C16:0)  (cytoplasm)
   Genes: HMPREF1060_RS16010

66. phosphatidylglycerol phosphate phosphatase (n-C16:0), EC 3.1.3.27
   H2O + Phosphatidylglycerophosphate (dihexadecanoyl, n-C16:0) => Phosphatidylglycerol (dihexadecanoyl, n-C16:0) + phosphate  (cytoplasm)
   Genes: HMPREF1060_RS16000 or DY317_RS16650

67. Phosphatidylglycerol synthase (n-C16:1), EC 2.7.8.5
   CDP-1,2-dihexadec-9-enoylglycerol + Glycerol 3-phosphate => CMP + H+ + Phosphatidylglycerophosphate (dihexadec-9-enoyl, n-C16:1)  (cytoplasm)
   Genes: HMPREF1060_RS16010

68. phosphatidylglycerol phosphate phosphatase (n-C16:1), EC 3.1.3.27
   H2O + Phosphatidylglycerophosphate (dihexadec-9-enoyl, n-C16:1) => Phosphatidylglycerol (dihexadec-9-enoyl, n-C16:1) + phosphate  (cytoplasm)
   Genes: DY317_RS16650 or HMPREF1060_RS16000

69. Phosphatidylglycerol synthase (n-C18:1), EC 2.7.8.5
   CDP-1,2-dioctadec-11-enoylglycerol + Glycerol 3-phosphate => CMP + H+ + Phosphatidylglycerophosphate (dioctadec-11-enoyl, n-C18:1)  (cytoplasm)
   Genes: HMPREF1060_RS16010

70. phosphatidylglycerol phosphate phosphatase (n-C18:1), EC 3.1.3.27
   H2O + Phosphatidylglycerophosphate (dioctadec-11-enoyl, n-C18:1) => Phosphatidylglycerol (dioctadec-11-enoyl, n-C18:1) + phosphate  (cytoplasm)
   Genes: DY317_RS16650 or HMPREF1060_RS16000

71. anteisopentadecanoyl-CDPdiacylglycerolsn-glycerol-3-phosphate 3-phosphatidyltransferase, EC 2.7.8.5
   CDP-1,2-dianteisopentadecanoylglycerol (12-methyl-tetradecanoyl, anteiso-C15) + Glycerol 3-phosphate => CMP + H+ + Phosphatidylglycerophosphate (12-methyl-tetradecanoyl, anteiso-C15)  (cytoplasm)
   Genes: HMPREF1060_RS16010

72. anteisopentadecanoyl-Phosphatidylglycerophosphate phosphohydrolase, EC 3.1.3.27
   H2O + Phosphatidylglycerophosphate (12-methyl-tetradecanoyl, anteiso-C15) => Phosphatidylglycerol (12-methyl-tetradecanoyl, anteiso-C15) + phosphate  (cytoplasm)
   Genes: DY317_RS16650 or HMPREF1060_RS16000

73. isotetradecanoyl-CDPdiacylglycerolsn-glycerol-3-phosphate 3-phosphatidyltransferase, EC 2.7.8.5
   CDP-1,2-diisotetradecanoylglycerol (12-methyl-tridecanoyl, iso-C14) + Glycerol 3-phosphate => CMP + H+ + Phosphatidylglycerophosphate (12-methyltridecanoyl, iso-C14)  (cytoplasm)
   Genes: HMPREF1060_RS16010

74. isotetradecanoyl-Phosphatidylglycerophosphate phosphohydrolase, EC 3.1.3.27
   H2O + Phosphatidylglycerophosphate (12-methyltridecanoyl, iso-C14) => Phosphatidylglycerol (12-methyltridecanoyl, iso-C14) + phosphate  (cytoplasm)
   Genes: DY317_RS16650 or HMPREF1060_RS16000

75. isopentadecanoyl-CDPdiacylglycerolsn-glycerol-3-phosphate 3-phosphatidyltransferase, EC 2.7.8.5
   CDP-1,2-diisopentadecanoylglycerol (13-methyl-tetradecanoyl, iso-C15) + Glycerol 3-phosphate => CMP + H+ + Phosphatidylglycerophosphate (13-methyltetradecanoyl, iso-C15)  (cytoplasm)
   Genes: HMPREF1060_RS16010

76. isopentadecanoyl-Phosphatidylglycerophosphate phosphohydrolase, EC 3.1.3.27
   H2O + Phosphatidylglycerophosphate (13-methyltetradecanoyl, iso-C15) => Phosphatidylglycerol (13-methyltetradecanoyl, iso-C15) + phosphate  (cytoplasm)
   Genes: HMPREF1060_RS16000 or DY317_RS16650

77. isohexadecanoyl-CDPdiacylglycerolsn-glycerol-3-phosphate 3-phosphatidyltransferase, EC 2.7.8.5
   CDP-1,2-diisohexadecanoylglycerol (14-methyl-pentadecanoyl, iso-C16) + Glycerol 3-phosphate => CMP + H+ + Phosphatidylglycerophosphate (14-methylpentadecanoyl, iso-C16)  (cytoplasm)
   Genes: HMPREF1060_RS16010

78. isohexadecanoyl-Phosphatidylglycerophosphate phosphohydrolase, EC 3.1.3.27
   H2O + Phosphatidylglycerophosphate (14-methylpentadecanoyl, iso-C16) => Phosphatidylglycerol (14-methylpentadecanoyl, iso-C16) + phosphate  (cytoplasm)
   Genes: HMPREF1060_RS16000 or DY317_RS16650

79. Phosphatidylserine syntase (n-C14:0), EC 2.7.8.8
   CDP-1,2-ditetradecanoylglycerol + L-serine => CMP + H+ + phosphatidylserine (ditetradecanoyl, n-C14:0)  (cytoplasm)
   Genes: HMPREF1060_RS07705 or DY317_RS11525

80. Phosphatidylserine decarboxylase (n-C14:0), EC 4.1.1.65
   H+ + phosphatidylserine (ditetradecanoyl, n-C14:0) => CO2 + phosphatidylethanolamine (ditetradecanoyl, n-C14:0)  (cytoplasm)
   Genes: HMPREF1060_RS07710 or DY317_RS11520

81. palmitoyl-1-acylglycerol-3-phosphate O-acyltransferase, EC 2.3.1.51
   1-hexadecanoyl-sn-glycerol 3-phosphate + Palmitoyl-CoA (n-C16:0CoA) => CoA + 1,2-dihexadecanoyl-sn-glycerol 3-phosphate  (cytoplasm)
   Genes: WP_005648079.1 or HMPREF1060_RS18895

82. CDP-diacylglycerol synthetase (n-C16:0), EC 2.7.7.41
   CTP + H+ + 1,2-dihexadecanoyl-sn-glycerol 3-phosphate => CDP-1,2-dihexadecanoylglycerol + Diphosphate  (cytoplasm)
   Genes: WP_005647761.1 or HMPREF1060_RS17690

83. Phosphatidylserine syntase (n-C16:0), EC 2.7.8.8
   CDP-1,2-dihexadecanoylglycerol + L-serine => CMP + H+ + phosphatidylserine (dihexadecanoyl, n-C16:0)  (cytoplasm)
   Genes: HMPREF1060_RS07705 or DY317_RS11525

84. Phosphatidylserine decarboxylase (n-C16:0), EC 4.1.1.65
   H+ + phosphatidylserine (dihexadecanoyl, n-C16:0) => CO2 + phosphatidylethanolamine (dihexadecanoyl, n-C16:0)  (cytoplasm)
   Genes: DY317_RS11520 or HMPREF1060_RS07710

85. isotetradecanoyl-1-acylglycerol-3-phosphate O-acyltransferase, EC 2.3.1.51
   1-isotetradecanoyl-sn-glycerol 3-phosphate (12-methyl-tridecanoyl, iso-C14) + fa1coa,Iso-C14:0 CoA Isotetradecanoyl-CoA => CoA + H+ + 1,2-diisotetradecanoyl-sn-glycerol 3-phosphate (12-methyl-tridecanoyl, iso-C14)  (cytoplasm)
   Genes: WP_005648079.1 or HMPREF1060_RS18895

86. isotetradecanoyl-phosphatidate cytidylyltransferase, EC 2.7.7.41
   CTP + H+ + 1,2-diisotetradecanoyl-sn-glycerol 3-phosphate (12-methyl-tridecanoyl, iso-C14) => CDP-1,2-diisotetradecanoylglycerol (12-methyl-tridecanoyl, iso-C14) + Diphosphate  (cytoplasm)
   Genes: WP_005647761.1 or HMPREF1060_RS17690

87. isotetradecanoyl-CDPdiacylglycerol-serine O-phosphatidyltransferase, EC 2.7.8.8
   CDP-1,2-diisotetradecanoylglycerol (12-methyl-tridecanoyl, iso-C14) + L-serine => CMP + H+ + Phosphatidylserine (12-methyl-tridecanoyl, iso-C14)  (cytoplasm)
   Genes: DY317_RS11525 or HMPREF1060_RS07705

88. isotetradecanoyl-phosphatidylserine decarboxylase, EC 4.1.1.65
   H+ + Phosphatidylserine (12-methyl-tridecanoyl, iso-C14) => CO2 + Phosphatidylethanolamine (12-methyl-tridecanoyl, iso-C14)  (cytoplasm)
   Genes: DY317_RS11520 or HMPREF1060_RS07710

89. isopentadecanoyl-1-acylglycerol-3-phosphate O-acyltransferase, EC 2.3.1.51
   1-isopentadecanoyl-sn-glycerol 3-phosphate (13-methyl-tetradecanoyl, iso-C15) + fa3coa,Iso-C15:0 CoA Isopentadecanoyl-CoA => CoA + H+ + 1,2-diisopentadecanoyl-sn-glycerol 3-phosphate (13-methyl-tetradecanoyl, iso-C15)  (cytoplasm)
   Genes: HMPREF1060_RS18895 or WP_005648079.1

90. isopentadecanoyl-phosphatidate cytidylyltransferase, EC 2.7.7.41
   CTP + H+ + 1,2-diisopentadecanoyl-sn-glycerol 3-phosphate (13-methyl-tetradecanoyl, iso-C15) => CDP-1,2-diisopentadecanoylglycerol (13-methyl-tetradecanoyl, iso-C15) + Diphosphate  (cytoplasm)
   Genes: WP_005647761.1 or HMPREF1060_RS17690

91. isopentadecanoyl-CDPdiacylglycerol-serine O-phosphatidyltransferase, EC 2.7.8.8
   CDP-1,2-diisopentadecanoylglycerol (13-methyl-tetradecanoyl, iso-C15) + L-serine => CMP + H+ + Phosphatidylserine (13-methyl-tetradecanoyl, iso-C15)  (cytoplasm)
   Genes: DY317_RS11525 or HMPREF1060_RS07705

92. isopentadecanoyl-phosphatidylserine decarboxylase, EC 4.1.1.65
   H+ + Phosphatidylserine (13-methyl-tetradecanoyl, iso-C15) => CO2 + Phosphatidylethanolamine (13-methyl-tetradecanoyl, iso-C15)  (cytoplasm)
   Genes: HMPREF1060_RS07710 or DY317_RS11520

93. isohexadecanoyl-1-acylglycerol-3-phosphate O-acyltransferase, EC 2.3.1.51
   1-isohexadecanoyl-sn-glycerol 3-phosphate (14-methyl-pentadecanoyl, iso-C16) + fa6coa,Iso-C16:0 CoA Isohexadecanoyl-CoA => CoA + H+ + 1,2-diisohexadecanoyl-sn-glycerol 3-phosphate (14-methyl-pentadecanoyl, iso-C16)  (cytoplasm)
   Genes: HMPREF1060_RS18895 or WP_005648079.1

Subsystem: Glycerophospholipid metabolism